SRR9275034.asm1 (Gibbons-Lab/2021_microbiome_course_data): Transport, Inner Membrane (part 1 of 2)
Organism: an organism or community that the file does not name
200 reactions and 101 genes.
The model file names no subsystems; reactions are grouped by the subsystem or pathway that their identifiers have in BiGG, VMH, KEGG or MetaCyc, so a group may be only a fragment of its pathway.

reaction | equation | compartment | EC | gene rule | PMID
12DGR140tipp: 1,2 diacylglycerol transport via flipping (periplasm to cytoplasm, n-C14:0) | 1,2-Diacyl-sn-glycerol (ditetradecanoyl, n-C14:0) [periplasm] → 1,2-Diacyl-sn-glycerol (ditetradecanoyl, n-C14:0) [cytosol] | several | - | - | -
12DGR141tipp: 1,2 diacylglycerol transport via flipping (periplasm to cytoplasm, n-C14:1) | 1,2-Diacyl-sn-glycerol (ditetradec-7-enoyl, n-C14:1) [periplasm] → 1,2-Diacyl-sn-glycerol (ditetradec-7-enoyl, n-C14:1) [cytosol] | several | - | - | -
12DGR160tipp: 1,2 diacylglycerol transport via flipping (periplasm to cytoplasm, n-C16:0) | 1,2-Diacyl-sn-glycerol (dihexadecanoyl, n-C16:0) [periplasm] → 1,2-Diacyl-sn-glycerol (dihexadecanoyl, n-C16:0) [cytosol] | several | - | - | -
12DGR161tipp: 1,2 diacylglycerol transport via flipping (periplasm to cytoplasm, n-C16:1) | 1,2-Diacyl-sn-glycerol (dihexadec-9-enoyl, n-C16:1) [periplasm] → 1,2-Diacyl-sn-glycerol (dihexadec-9-enoyl, n-C16:1) [cytosol] | several | - | - | -
12DGR180tipp: 1,2 diacylglycerol transport via flipping (periplasm to cytoplasm, n-C18:0) | 1,2-Diacyl-sn-glycerol (dioctadecanoyl, n-C18:0) [periplasm] → 1,2-Diacyl-sn-glycerol (dioctadecanoyl, n-C18:0) [cytosol] | several | - | - | -
12DGR181tipp: 1,2 diacylglycerol transport via flipping (periplasm to cytoplasm, n-C18:1) | 1,2-Diacyl-sn-glycerol (dioctadec-11-enoyl, n-C18:1) [periplasm] → 1,2-Diacyl-sn-glycerol (dioctadec-11-enoyl, n-C18:1) [cytosol] | several | - | - | -
12PPDRtpp: (R)-Propane-1,2-diol facilitated transport (periplasm) | (R)-Propane-1,2-diol [periplasm] ⇌ (R)-Propane-1,2-diol [cytosol] | several | - | k141_45_32 | -
12PPDStpp: (S)-Propane-1,2-diol facilitated transport (periplasm) | (S)-Propane-1,2-diol [periplasm] ⇌ (S)-Propane-1,2-diol [cytosol] | several | - | k141_45_32 | -
25DKGLCNt2rpp: 2 5 diketo D gluconate transport via proton symport  reversible  periplasm | 2,5-diketo-D-gluconate [periplasm] + H+ [periplasm] → 2,5-diketo-D-gluconate [cytosol] + H+ [cytosol] | several | - | - | -
2AGPE120tipp: 2-Acyl-sn-glycero-3-phosphoethanolamine (n-C12:0) transporter via facilitated diffusion (periplasm) | 2-Acyl-sn-glycero-3-phosphoethanolamine (n-C12:0) [periplasm] → 2-Acyl-sn-glycero-3-phosphoethanolamine (n-C12:0) [cytosol] | several | - | - | -
2AGPE140tipp: 2-Acyl-sn-glycero-3-phosphoethanolamine (n-C14:0) transporter via facilitated diffusion (periplasm) | 2-Acyl-sn-glycero-3-phosphoethanolamine (n-C14:0) [periplasm] → 2-Acyl-sn-glycero-3-phosphoethanolamine (n-C14:0) [cytosol] | several | - | - | -
2AGPE141tipp: 2-Acyl-sn-glycero-3-phosphoethanolamine (n-C14:1) transporter via facilitated diffusion (periplasm) | 2-Acyl-sn-glycero-3-phosphoethanolamine (n-C14:1) [periplasm] → 2-Acyl-sn-glycero-3-phosphoethanolamine (n-C14:1) [cytosol] | several | - | - | -
2AGPE160tipp: 2-Acyl-sn-glycero-3-phosphoethanolamine (n-C16:0) transporter via facilitated diffusion (periplasm) | 2-Acyl-sn-glycero-3-phosphoethanolamine (n-C16:0) [periplasm] → 2-Acyl-sn-glycero-3-phosphoethanolamine (n-C16:0) [cytosol] | several | - | - | -
2AGPE161tipp: 2-Acyl-sn-glycero-3-phosphoethanolamine (n-C16:1) transporter via facilitated diffusion (periplasm) | 2-Acyl-sn-glycero-3-phosphoethanolamine (n-C16:1) [periplasm] → 2-Acyl-sn-glycero-3-phosphoethanolamine (n-C16:1) [cytosol] | several | - | - | -
2AGPE180tipp: 2-Acyl-sn-glycero-3-phosphoethanolamine (n-C18:0) transporter via facilitated diffusion (periplasm) | 2-Acyl-sn-glycero-3-phosphoethanolamine (n-C18:0) [periplasm] → 2-Acyl-sn-glycero-3-phosphoethanolamine (n-C18:0) [cytosol] | several | - | - | -
2AGPE181tipp: 2-Acyl-sn-glycero-3-phosphoethanolamine (n-C18:1) transporter via facilitated diffusion (periplasm) | 2-Acyl-sn-glycero-3-phosphoethanolamine (n-C18:1) [periplasm] → 2-Acyl-sn-glycero-3-phosphoethanolamine (n-C18:1) [cytosol] | several | - | - | -
2AGPG120tipp: 2-Acyl-sn-glycero-3-phosphoglycerol (n-C12:0) transporter via facilitated diffusion (periplasm) | 2-Acyl-sn-glycero-3-phosphoglycerol (n-C12:0) [periplasm] → 2-Acyl-sn-glycero-3-phosphoglycerol (n-C12:0) [cytosol] | several | - | - | -
2AGPG140tipp: 2-Acyl-sn-glycero-3-phosphoglycerol (n-C14:0) transporter via facilitated diffusion (periplasm) | 2-Acyl-sn-glycero-3-phosphoglycerol (n-C14:0) [periplasm] → 2-Acyl-sn-glycero-3-phosphoglycerol (n-C14:0) [cytosol] | several | - | - | -
2AGPG141tipp: 2-Acyl-sn-glycero-3-phosphoglycerol (n-C14:1) transporter via facilitated diffusion (periplasm) | 2-Acyl-sn-glycero-3-phosphoglycerol (n-C14:1) [periplasm] → 2-Acyl-sn-glycero-3-phosphoglycerol (n-C14:1) [cytosol] | several | - | - | -
2AGPG160tipp: 2-Acyl-sn-glycero-3-phosphoglycerol (n-C16:0) transporter via facilitated diffusion (periplasm) | 2-Acyl-sn-glycero-3-phosphoglycerol (n-C16:0) [periplasm] → 2-Acyl-sn-glycero-3-phosphoglycerol (n-C16:0) [cytosol] | several | - | - | -
2AGPG161tipp: 2-Acyl-sn-glycero-3-phosphoglycerol (n-C16:1) transporter via facilitated diffusion (periplasm) | 2-Acyl-sn-glycero-3-phosphoglycerol (n-C16:1) [periplasm] → 2-Acyl-sn-glycero-3-phosphoglycerol (n-C16:1) [cytosol] | several | - | - | -
2AGPG180tipp: 2-Acyl-sn-glycero-3-phosphoglycerol (n-C18:0) transporter via facilitated diffusion (periplasm) | 2-Acyl-sn-glycero-3-phosphoglycerol (n-C18:0) [periplasm] → 2-Acyl-sn-glycero-3-phosphoglycerol (n-C18:0) [cytosol] | several | - | - | -
2AGPG181tipp: 2-Acyl-sn-glycero-3-phosphoglycerol (n-C18:1) transporter via facilitated diffusion (periplasm) | 2-Acyl-sn-glycero-3-phosphoglycerol (n-C18:1) [periplasm] → 2-Acyl-sn-glycero-3-phosphoglycerol (n-C18:1) [cytosol] | several | - | - | -
2DHGLCNkt_tpp: 2 ketogluconate transporter | 2-Dehydro-D-gluconate [periplasm] + H+ [periplasm] → 2-Dehydro-D-gluconate [cytosol] + H+ [cytosol] | several | - | - | -
3_4DHBZ1t_pp: 3,4DHBZ1t LPAREN pp RPAREN | 3,4-Dihydroxybenzoate [periplasm] + H+ [periplasm] → 3,4-Dihydroxybenzoate [cytosol] + H+ [cytosol] | several | - | k141_40_138 | -
5DGLCNt2rpp: 5-Dehydro-D-gluconate transport via proton symport, reversible (periplasm) | 5-Dehydro-D-gluconate [periplasm] + H+ [periplasm] → 5-Dehydro-D-gluconate [cytosol] + H+ [cytosol] | several | - | k141_35_48 | -
ABUTt2pp: 4-aminobutyrate transport in via proton symport (periplasm) | 4-Aminobutanoate [periplasm] + H+ [periplasm] → 4-Aminobutanoate [cytosol] + H+ [cytosol] | several | - | k141_35_147 | -
ACGAptspp: N-Acetyl-D-glucosamine transport via PEP:Pyr PTS  (periplasm) | N-Acetyl-D-glucosamine [periplasm] + Phosphoenolpyruvate [cytosol] → N-Acetyl-D-glucosamine 6-phosphate [cytosol] + Pyruvate [cytosol] | several | - | k141_35_16 or k141_35_215 or (k141_35_16 and k141_35_215) | -
ADEt2rpp: Adenine transport via proton symport (reversible) (periplasm) | Adenine [periplasm] + H+ [periplasm] → Adenine [cytosol] + H+ [cytosol] | several | - | k141_35_133 or k141_43_38 | -
ADNt2pp: Adenosine transport in via proton symport (periplasm) | Adenosine [periplasm] + H+ [periplasm] → Adenosine [cytosol] + H+ [cytosol] | several | - | - | -
ALAALAabcpp: D-alanyl-D-alanine (DalaDala) transport via ABC system (periplasm) | D-Alanyl-D-alanine [periplasm] + ATP [cytosol] + H2O [cytosol] → ADP [cytosol] + D-Alanyl-D-alanine [cytosol] + H+ [cytosol] + Phosphate [cytosol] | several | - | (k141_34_97 and k141_40_147) or (k141_34_97 and k141_40_115 and k141_40_147) or (k141_34_99 and k141_40_115 and k141_40_149) or (k141_34_95 and k141_34_99 and k141_40_115 and k141_40_149) or (k141_34_97 and k141_34_98 and k141_40_115 and k141_40_147) or (k141_34_95 and k141_34_97 and k141_40_115 and k141_40_117 and k141_40_150) or (k141_34_95 and k141_34_98 and k141_40_115 and k141_40_149 and k141_40_150) or (k141_34_95 and k141_40_115 and k141_40_117 and k141_40_149 and k141_40_150) | -
ALAabcpp: L-alanine transport via ABC system (periplasm) | L-Alanine [periplasm] + ATP [cytosol] + H2O [cytosol] → ADP [cytosol] + L-Alanine [cytosol] + H+ [cytosol] + Phosphate [cytosol] | several | - | (k141_34_58 and k141_34_59 and k141_34_60 and k141_34_61) or (k141_0_147 and k141_0_148 and k141_0_149 and k141_0_150 and k141_34_57) | -
ALAt2pp: L-alanine transport in via proton symport (periplasm) | L-Alanine [periplasm] + H+ [periplasm] → L-Alanine [cytosol] + H+ [cytosol] | several | - | k141_0_191 | -
ARGabcpp: L-arginine transport via ABC system (periplasm) | L-Arginine [periplasm] + ATP [cytosol] + H2O [cytosol] → ADP [cytosol] + L-Arginine [cytosol] + H+ [cytosol] + Phosphate [cytosol] | several | 3.6.3.21 | k141_34_88 or (k141_34_88 and k141_49_45) or (k141_34_88 and k141_49_50) or (k141_43_43 and k141_49_45) or (k141_43_43 and k141_49_47) or (k141_49_45 and k141_52_12) or (k141_34_115 and k141_34_87 and k141_52_12) or (k141_34_116 and k141_49_46 and k141_49_48) or (k141_34_87 and k141_34_88 and k141_49_47) or (k141_16_115 and k141_34_115 and k141_49_45 and k141_52_12) | -
ARGt2pp: L lysine transport in via proton symport  periplasm | L-Arginine [periplasm] + H+ [periplasm] → L-Arginine [cytosol] + H+ [cytosol] | several | - | k141_45_79 | -
ASNt2rpp: L-asparagine reversible transport via proton symport (periplasm) | L-Asparagine [periplasm] + H+ [periplasm] → L-Asparagine [cytosol] + H+ [cytosol] | several | - | k141_40_227 | -
ASPabcpp: L-aspartate transport via ABC system (periplasm) | L-Aspartate [periplasm] + ATP [cytosol] + H2O [cytosol] → ADP [cytosol] + L-Aspartate [cytosol] + H+ [cytosol] + Phosphate [cytosol] | several | 3.6.3.21 | (k141_34_115 and k141_49_48) or (k141_49_46 and k141_49_48) or (k141_34_116 and k141_49_46 and k141_49_48) | -
ASPtpp: L-aspartate uptake via facillitated diffusion | L-Aspartate [periplasm] ⇌ L-Aspartate [cytosol] | several | - | - | -
BALAt2pp: Beta-alanine transport in via proton symport (periplasm) | Beta-Alanine [periplasm] + H+ [periplasm] → Beta-Alanine [cytosol] + H+ [cytosol] | several | - | k141_0_191 | -
CA2abcpp: Calcium transport via ABC system (periplasm) | ATP [cytosol] + Calcium [periplasm] + H2O [cytosol] → ADP [cytosol] + Calcium [cytosol] + H+ [cytosol] + Phosphate [cytosol] | several | 3.6.3.8 | k141_3_15 or k141_40_156 | -
CELBpts: Cellobiose transport via PEPPyr PTS | Cellobiose [extracellular space] + Phosphoenolpyruvate [cytosol] → 6-Phospho-beta-D-glucosyl-(1,4)-D-glucose [cytosol] + Pyruvate [cytosol] | several | - | k141_35_16 | -
CGLYabcpp: L-Cysteinylglycine (Cys-Gly) transport via ABC system (periplasm) | ATP [cytosol] + Cys Gly [periplasm] + H2O [cytosol] → ADP [cytosol] + Cys Gly [cytosol] + H+ [cytosol] + Phosphate [cytosol] | several | - | (k141_34_99 and k141_40_115 and k141_40_149) or (k141_34_95 and k141_34_99 and k141_40_115 and k141_40_149) or (k141_34_95 and k141_34_97 and k141_40_115 and k141_40_117 and k141_40_150) or (k141_34_95 and k141_34_98 and k141_40_115 and k141_40_149 and k141_40_150) or (k141_34_95 and k141_40_115 and k141_40_117 and k141_40_149 and k141_40_150) | -
CHTBSptspp: Chitobiose transport via PEP:Pyr PTS (periplasm) | N,N'-diacetylchitobiose [periplasm] + Phosphoenolpyruvate [cytosol] → Diacetylchitobiose-6-phosphate [cytosol] + Pyruvate [cytosol] | several | - | k141_35_16 | -
CMt2ppi: Chloramphenicol transport via diffusion  periplasm to cytosol | Chloramphenicol [periplasm] → Chloramphenicol [cytosol] | several | - | - | -
CO2tpp: CO2 transporter via diffusion (periplasm) | CO2 [periplasm] ⇌ CO2 [cytosol] | several | - | none (spontaneous) | -
CREATtpp: Creatine transport via proton symport  reversible  periplasm | Creatine cytosol [periplasm] + H+ [periplasm] → Creatine cytosol [cytosol] + H+ [cytosol] | several | - | k141_0_161 | -
CRNabcpp: L-carnitine transport via ABC system (periplasm) | ATP [cytosol] + L-Carnitine [periplasm] + H2O [cytosol] → ADP [cytosol] + L-Carnitine [cytosol] + H+ [cytosol] + Phosphate [cytosol] | several | - | k141_12_36 | -
CUabcpp: Copper transport via ABC system (periplasm) | ATP [cytosol] + Copper [periplasm] + H2O [cytosol] → ADP [cytosol] + Copper [cytosol] + H+ [cytosol] + Phosphate [cytosol] | several | 3.6.3.4 | k141_20_12 or k141_43_17 | -
CYTDt2pp: Cytidine transport in via proton symport (periplasm) | Cytidine [periplasm] + H+ [periplasm] → Cytidine [cytosol] + H+ [cytosol] | several | - | - | -
Cotpp: Co transport via diffusion (periplasm to cytosol) | Carbon monoxide [periplasm] ⇌ Carbon monoxide [cytosol] | several | - | none (spontaneous) | -
DALAabcpp: D-alanine transport via ABC peptide transporter | D-Alanine [periplasm] + ATP [cytosol] + H2O [cytosol] → ADP [cytosol] + D-Alanine [cytosol] + H+ [cytosol] + Phosphate [cytosol] | several | - | k141_34_58 and k141_34_59 and k141_34_60 and k141_34_61 | -
DALAt2pp: D-alanine transport in via proton symport (periplasm) | D-Alanine [periplasm] + H+ [periplasm] → D-Alanine [cytosol] + H+ [cytosol] | several | - | k141_0_191 | -
DSERt2pp: D-serine transport in via proton symport (periplasm) | H+ [periplasm] + D-Serine [periplasm] → H+ [cytosol] + D-Serine [cytosol] | several | - | k141_0_191 | -
DXYLUDtpp: 1-deoxy-d-xyluose transport | 1-deoxy-D-xylulose [periplasm] + H+ [periplasm] → 1-deoxy-D-xylulose [cytosol] + H+ [cytosol] | several | - | - | -
ETHAt2pp: Ethanolamine transport in via proton symport | Ethanolamine [periplasm] + H+ [periplasm] → Ethanolamine [cytosol] + H+ [cytosol] | several | - | k141_34_106 | -
FALDtpp: Formaldehyde transport via diffusion (periplasm) | Formaldehyde [periplasm] ⇌ Formaldehyde [cytosol] | several | - | none (spontaneous) | -
FE2Gabcpp: Iron (II) transport via ABC system (GTP) (periplasm) | Fe2+ [periplasm] + GTP [cytosol] + H2O [cytosol] → Fe2+ [cytosol] + GDP [cytosol] + H+ [cytosol] + Phosphate [cytosol] | several | - | k141_49_11 | -
FE3Gabcpp: Iron (III) transport via ABC system (GTP) (periplasm) | Iron (Fe3+) [periplasm] + GTP [cytosol] + H2O [cytosol] → Iron (Fe3+) [cytosol] + GDP [cytosol] + H+ [cytosol] + Phosphate [cytosol] | several | - | k141_49_11 | -
FEENTER2tpp: Enterochelin transport2 via ABC system periplasm | ATP [cytosol] + Enterochelin [cytosol] + H2O [cytosol] → ADP [cytosol] + Enterochelin [periplasm] + H+ [cytosol] + Phosphate [cytosol] | several | - | k141_12_15 | -
FRUpts2pp: Fructose transport via PEP:Pyr PTS (f6p generating) (periplasm) | D-Fructose [periplasm] + Phosphoenolpyruvate [cytosol] → D-Fructose 6-phosphate [cytosol] + Pyruvate [cytosol] | several | - | k141_35_16 | -
FRUptspp: D-fructose transport via PEP:Pyr PTS (periplasm) | D-Fructose [periplasm] + Phosphoenolpyruvate [cytosol] → D-Fructose 1-phosphate [cytosol] + Pyruvate [cytosol] | several | - | k141_35_16 | -
G3PCabcpp: Sn-glycerol-3-phosphocholine transport via ABC system (periplasm) | ATP [cytosol] + Sn-Glycero-3-phosphocholine [periplasm] + H2O [cytosol] → ADP [cytosol] + Sn-Glycero-3-phosphocholine [cytosol] + H+ [cytosol] + Phosphate [cytosol] | several | - | (k141_0_13 and k141_3_24 and k141_3_38) or (k141_34_41 and k141_3_24 and k141_3_39) | -
G3PEabcpp: Sn-glycerol-3-phosphoethanolamine transport via ABC system (periplasm) | ATP [cytosol] + Sn-Glycero-3-phosphoethanolamine [periplasm] + H2O [cytosol] → ADP [cytosol] + Sn-Glycero-3-phosphoethanolamine [cytosol] + H+ [cytosol] + Phosphate [cytosol] | several | - | (k141_0_13 and k141_3_24 and k141_3_38) or (k141_34_41 and k141_3_24 and k141_3_39) | -
G3PGabcpp: Sn-glycerol-3-phosphoglycerol transport via ABC system (periplasm) | ATP [cytosol] + Glycerophosphoglycerol [periplasm] + H2O [cytosol] → ADP [cytosol] + Glycerophosphoglycerol [cytosol] + H+ [cytosol] + Phosphate [cytosol] | several | - | (k141_0_13 and k141_3_24 and k141_3_38) or (k141_34_41 and k141_3_24 and k141_3_39) | -
G3PIabcpp: Sn-glycerol-3-phosphoethanolamine transport via ABC system (periplasm) | ATP [cytosol] + Sn-Glycero-3-phospho-1-inositol [periplasm] + H2O [cytosol] → ADP [cytosol] + Sn-Glycero-3-phospho-1-inositol [cytosol] + H+ [cytosol] + Phosphate [cytosol] | several | - | (k141_0_13 and k141_3_24 and k141_3_38) or (k141_34_41 and k141_3_24 and k141_3_39) | -
GALabcpp: D-galactose transport via ABC system (periplasm) | ATP [cytosol] + D-Galactose [periplasm] + H2O [cytosol] → ADP [cytosol] + D-Galactose [cytosol] + H+ [cytosol] + Phosphate [cytosol] | several | 3.6.3.17 | k141_43_88 | -
GALt2pp: D-galactose transport in via proton symport (periplasm) | D-Galactose [periplasm] + H+ [periplasm] → D-Galactose [cytosol] + H+ [cytosol] | several | - | k141_12_17 | -
GLCNt2rpp: D-gluconate transport via proton symport, reversible (periplasm) | D-Gluconate [periplasm] + H+ [periplasm] → D-Gluconate [cytosol] + H+ [cytosol] | several | - | k141_35_48 | -
GLCabcpp: D-glucose transport via ABC system (periplasm) | ATP [cytosol] + D-Glucose [periplasm] + H2O [cytosol] → ADP [cytosol] + D-Glucose [cytosol] + H+ [cytosol] + Phosphate [cytosol] | several | 3.6.3.17 | k141_34_29 and k141_3_24 and k141_3_38 | -
GLCptspp: D-glucose transport via PEP:Pyr PTS (periplasm) | D-Glucose [periplasm] + Phosphoenolpyruvate [cytosol] → D-Glucose 6-phosphate [cytosol] + Pyruvate [cytosol] | several | - | k141_35_16 | -
GLCt2pp: D-glucose transport in via proton symport (periplasm) | D-Glucose [periplasm] + H+ [periplasm] → D-Glucose [cytosol] + H+ [cytosol] | several | - | k141_12_17 or k141_40_29 | -
GLNabcpp: L-glutamine transport via ABC system (periplasm) | ATP [cytosol] + L-Glutamine [periplasm] + H2O [cytosol] → ADP [cytosol] + L-Glutamine [cytosol] + H+ [cytosol] + Phosphate [cytosol] | several | 3.6.3.21 | (k141_34_88 and k141_49_50) or (k141_49_48 and k141_49_50) | -
GLUTARt2rpp: Glutarate reversible transport via symport  periplasm | Glutarate [periplasm] + H+ [periplasm] → Glutarate [cytosol] + H+ [cytosol] | several | - | - | -
GLUabcpp: L-glutamate transport via ABC system (periplasm) | ATP [cytosol] + L-Glutamate [periplasm] + H2O [cytosol] → ADP [cytosol] + L-Glutamate [cytosol] + H+ [cytosol] + Phosphate [cytosol] | several | 3.6.3.21 | (k141_34_115 and k141_49_48) or (k141_49_46 and k141_49_48) or (k141_34_116 and k141_49_46 and k141_49_48) | -
GLYALDtpp: Glyceraldehyde facilitated diffusion (periplasm) | D-Glyceraldehyde [periplasm] ⇌ D-Glyceraldehyde [cytosol] | several | - | k141_45_32 | -
GLYC3Pabcpp: Sn-Glycerol 3-phosphate transport via ABC system (periplasm) | ATP [cytosol] + Glycerol 3-phosphate [periplasm] + H2O [cytosol] → ADP [cytosol] + Glycerol 3-phosphate [cytosol] + H+ [cytosol] + Phosphate [cytosol] | several | 3.6.3.20 | (k141_0_13 and k141_3_24 and k141_3_38) or (k141_34_41 and k141_3_24 and k141_3_39) | -
GLYCtpp: Glycerol transport via channel (periplasm) | Glycerol [cytosol] ⇌ Glycerol [periplasm] | several | - | k141_45_32 (can also be spontaneous) | -
GUAt2pp: Guanine transport in via proton symport (periplasm) | Guanine [periplasm] + H+ [periplasm] → Guanine [cytosol] + H+ [cytosol] | several | - | k141_35_133 or k141_43_38 | -
GUAtpp: Guanine transport via diffusion (periplasm) | Guanine [periplasm] ⇌ Guanine [cytosol] | several | - | k141_35_133 | -
H2Otpp: H2O transport via diffusion (periplasm) | H2O [periplasm] ⇌ H2O [cytosol] | several | - | k141_43_163 (can also be spontaneous) | -
H2tpp: Hydrogen transport diffusion (periplasm) | Hydrogen [periplasm] ⇌ Hydrogen [cytosol] | several | - | none (spontaneous) | -
HG2tppi: Mercury  Hg2  transport via diffusion  periplasm to cytoplasm | Mercury charged 2 [periplasm] → Mercury charged 2 [cytosol] | several | - | - | -
HISabcpp: L-histidine transport via ABC system (periplasm) | ATP [cytosol] + H2O [cytosol] + L-Histidine [periplasm] → ADP [cytosol] + H+ [cytosol] + L-Histidine [cytosol] + Phosphate [cytosol] | several | 3.6.3.21 | (k141_34_86 and k141_34_88) or (k141_34_86 and k141_43_43) or (k141_43_43 and k141_49_45) or (k141_34_116 and k141_49_46 and k141_49_48) or (k141_34_86 and k141_34_88 and k141_49_45) or (k141_34_86 and k141_43_43 and k141_49_45) or (k141_0_147 and k141_0_148 and k141_0_149 and k141_0_150 and k141_34_57) | -
HISt2rpp: L-histidine reversible transport via proton symport (periplasm) | H+ [periplasm] + L-Histidine [periplasm] → H+ [cytosol] + L-Histidine [cytosol] | several | - | k141_0_178 | -
HXANt2pp: Hypoxanthine transport in via proton symport (periplasm) | H+ [periplasm] + Hypoxanthine [periplasm] → H+ [cytosol] + Hypoxanthine [cytosol] | several | - | k141_35_133 | -
HYXNtpp: Hypoxanthine transport (periplasm) | Hypoxanthine [periplasm] ⇌ Hypoxanthine [cytosol] | several | - | k141_35_133 | -
IDONt2rpp: L-idonate transport via proton symport, reversible (periplasm) | H+ [periplasm] + L-Idonate [periplasm] → H+ [cytosol] + L-Idonate [cytosol] | several | 3.6.3 | k141_35_48 | -
ILEabcpp: L-isoleucine transport via ABC system (periplasm) | ATP [cytosol] + H2O [cytosol] + L-Isoleucine [periplasm] → ADP [cytosol] + H+ [cytosol] + L-Isoleucine [cytosol] + Phosphate [cytosol] | several | - | (k141_34_116 and k141_49_46 and k141_49_48) or (k141_34_58 and k141_34_59 and k141_34_60 and k141_34_61) | -
LEUabcpp: L-leucine transport via ABC system (periplasm) | ATP [cytosol] + H2O [cytosol] + L-Leucine [periplasm] → ADP [cytosol] + H+ [cytosol] + L-Leucine [cytosol] + Phosphate [cytosol] | several | - | (k141_34_116 and k141_49_46 and k141_49_48) or (k141_34_58 and k141_34_59 and k141_34_60 and k141_34_61) or (k141_0_147 and k141_0_148 and k141_0_149 and k141_0_150 and k141_34_57) | -
LYSabcpp: L-lysine transport via ABC system (periplasm) | ATP [cytosol] + H2O [cytosol] + L-Lysine [periplasm] → ADP [cytosol] + H+ [cytosol] + L-Lysine [cytosol] + Phosphate [cytosol] | several | 3.6.3.21 | k141_34_88 or (k141_34_115 and k141_49_48) or (k141_34_88 and k141_49_45) or (k141_34_88 and k141_49_50) or (k141_43_43 and k141_49_45) or (k141_43_43 and k141_49_47) or (k141_34_87 and k141_34_88 and k141_49_47) or (k141_34_115 and k141_34_117 and k141_34_118 and k141_49_45) | -
LYSt2pp: L-lysine transport in via proton symport (periplasm) | H+ [periplasm] + L-Lysine [periplasm] → H+ [cytosol] + L-Lysine [cytosol] | several | - | k141_45_79 | -
MALTHXabcpp: Maltohexaose transport via ABC system (periplasm) | ATP [cytosol] + H2O [cytosol] + Maltohexaose [periplasm] → ADP [cytosol] + H+ [cytosol] + Maltohexaose [cytosol] + Phosphate [cytosol] | several | - | (k141_3_24 and k141_3_39) or (k141_12_49 and k141_3_24 and k141_3_39) | -
MALTabcpp: Maltose transport via ABC system (periplasm) | ATP [cytosol] + H2O [cytosol] + Maltose [periplasm] → ADP [cytosol] + H+ [cytosol] + Maltose [cytosol] + Phosphate [cytosol] | several | 3.6.3.19 | (k141_3_24 and k141_3_39) or (k141_12_49 and k141_3_24 and k141_3_39) | -
MALTptspp: Maltose transport via PEP:Pyr PTS (periplasm) | Maltose [periplasm] + Phosphoenolpyruvate [cytosol] → Maltose 6'-phosphate [cytosol] + Pyruvate [cytosol] | several | - | k141_35_16 | -
MANptspp: D-mannose transport via PEP:Pyr PTS (periplasm) | D-Mannose [periplasm] + Phosphoenolpyruvate [cytosol] → D-Mannose 6-phosphate [cytosol] + Pyruvate [cytosol] | several | - | k141_35_16 | -
MEOHtrpp: Methanol reversible transport via diffusion (periplasm) | Methanol [periplasm] ⇌ Methanol [cytosol] | several | - | none (spontaneous) | -
METDabcpp: D-methionine transport via ABC system (periplasm) | ATP [cytosol] + H2O [cytosol] + D-Methionine [periplasm] → ADP [cytosol] + H+ [cytosol] + D-Methionine [cytosol] + Phosphate [cytosol] | several | - | (k141_40_214 and k141_40_215) or (k141_40_214 and k141_40_215 and k141_40_216) | -
METabcpp: L-methionine transport via ABC system (periplasm) | ATP [cytosol] + H2O [cytosol] + L-Methionine [periplasm] → ADP [cytosol] + H+ [cytosol] + L-Methionine [cytosol] + Phosphate [cytosol] | several | - | (k141_40_214 and k141_40_215) or (k141_34_116 and k141_49_46 and k141_49_48) or (k141_40_214 and k141_40_215 and k141_40_216) | -
MGt2pp: Magnesium transport in via proton symport (periplasm) | H+ [periplasm] + Magnesium [periplasm] → H+ [cytosol] + Magnesium [cytosol] | several | - | k141_16_116 | -
MMETt2pp: S-methylmethionine permease (periplasm) | H+ [periplasm] + S-Methyl-L-methionine [periplasm] → H+ [cytosol] + S-Methyl-L-methionine [cytosol] | several | - | k141_45_79 | -